D-Arginine and D-ornithine metabolism in Gemmatimonas aurantiaca (strain T-27 / DSM 14586 / JCM 11422 / NBRC 100505)
Subsystem of Path2Models BMID000000140694, a genome-scale metabolic model of Gemmatimonas aurantiaca (strain T-27 / DSM 14586 / JCM 11422 / NBRC 100505). It holds 3 reactions and 1 gene.
The model assigns no subsystems; reactions are grouped by the KEGG pathway of their KEGG reaction, so a group may be only a fragment of its pathway. Arrows are two-way because the pipeline did not curate directions.

1. D-Arginine:2-oxoglutarate aminotransferase (MNXR15203_i), EC 2.6.1.21
   D-argininium(1+) + a 2-oxocarboxylate <-> 5-guanidino-2-oxopentanoate + a D-amino acid  (intracellular)
   Genes: GAU_2719

2. D-Ornithine:2-oxoglutarate aminotransferase (MNXR15056_i), EC 2.6.1.21
   D-ornithinium(1+) + a 2-oxocarboxylate <-> 5-amino-2-oxopentanoic acid zwitterion + a D-amino acid  (intracellular)
   Genes: GAU_2719

3. D-Ornithine:oxygen oxidoreductase (deaminating) (MNXR1771_i), EC 1.4.3.3
   NH4(+) + 5-amino-2-oxopentanoic acid zwitterion + hydrogen peroxide <-> D-ornithinium(1+) + H2O + dioxygen  (intracellular)
   Genes: GAU_2719